v1 (niazchebuet/mazie_CH): Reactions with no subsystem (part 47 of 94)
Organism: Zea mays
2256 reactions and 3193 genes.

reaction | equation | compartment | EC | gene rule | PMID
MR00725[d] | H+ + NADPH + B-Keto-Cis-D5-Dodecenoyl-Acps ⇌ NADP + B-Hydroxy-Cis-D5-Dodecenoyl-Acps |  Mesophyll cytosol | - | LOC100273168 or LOC100272980 or LOC100273168 or LOC100272980 or LOC100273168 or LOC100274506 or LOC100273168 or LOC103646607 or LOC100272980 or LOC100272980 or LOC100272980 or LOC100274506 or LOC100272980 or LOC103646607 or LOC100272980 or LOC100274506 or LOC100272980 or LOC103646607 or LOC100274506 or LOC103646607 | -
MR00726[c] | H+ + NADPH + Trans-D3-Cis-D5-Dodecenoyl-Acps ⇌ NADP + Cis-Delta5-Dodecenoyl-Acps |  Bundle sheath cytosol | - | LOC100192829 or LOC100193519 or LOC100192829 or GRMZM2G125052 or LOC100193519 or GRMZM2G125052 | -
MR00726[d] | H+ + NADPH + Trans-D3-Cis-D5-Dodecenoyl-Acps ⇌ NADP + Cis-Delta5-Dodecenoyl-Acps |  Mesophyll cytosol | - | LOC100192829 or LOC100193519 or LOC100192829 or GRMZM2G125052 or LOC100193519 or GRMZM2G125052 | -
MR00728[c] | DNA-With-Uracils ⇌ Uracil + Ap-Site-Created |  Bundle sheath cytosol | - | LOC100284406 | -
MR00973[c] | Damaged-DNA ⇌ Ap-Site-Created |  Bundle sheath cytosol | - | LOC100273102 or LOC100273912 | -
MR00728[d] | DNA-With-Uracils ⇌ Uracil + Ap-Site-Created |  Mesophyll cytosol | - | LOC100284406 | -
MR00973[d] | Damaged-DNA ⇌ Ap-Site-Created |  Mesophyll cytosol | - | LOC100273102 or LOC100273912 | -
MR00730[d] | Prot-Cys + Cys → L-Alanine + Enzyme-S-Sulfanylcysteine |  Mesophyll cytosol | - | LOC100282194 or GRMZM2G060470 | -
MR00731[c] | H2O + NADH ⇌ 2 H+ + AMP + Nmnh |  Bundle sheath cytosol | - | LOC100280465 or LOC103651533 | -
MR00731[d] | H2O + NADH ⇌ 2 H+ + AMP + Nmnh |  Mesophyll cytosol | - | LOC100280465 or LOC103651533 | -
MR00736[q] | H2O + Maltotriose → Maltose + Alpha-Glucose |  Mesophyll plastid | - | LOC103632254 or AC203753.4_FGP006 or LOC103632254 or LOC103632254 or LOC103632254 or GRMZM2G428518 or LOC103632254 or LOC100501905 or AC203753.4_FGP006 or LOC103632254 or AC203753.4_FGP006 or GRMZM2G428518 or AC203753.4_FGP006 or LOC100501905 or LOC103632254 or GRMZM2G428518 or LOC103632254 or LOC100501905 or GRMZM2G428518 or LOC100501905 | -
MR00737[c] | H2O + DNA-With-Alkylated-Adenines ⇌ 3-Methyl-Adenines + DNA-Containing-A-Purinic-Sites |  Bundle sheath cytosol | - | LOC103641812 or LOC100284031 or LOC103641812 or LOC103632764 or LOC103641812 or LOC100273848 or LOC103641812 or LOC100191724 or LOC103641812 or LOC100216672 or LOC103641812 or GRMZM2G005844 or LOC103641812 or LOC100282754 or LOC100284031 or LOC103632764 or LOC100284031 or LOC100273848 or LOC100284031 or LOC100191724 or LOC100284031 or LOC100216672 or LOC100284031 or GRMZM2G005844 or LOC100284031 or LOC100282754 or LOC103632764 or LOC100273848 or LOC103632764 or LOC100191724 or LOC103632764 or LOC100216672 or LOC103632764 or GRMZM2G005844 or LOC103632764 or LOC100282754 or LOC100273848 or LOC100191724 or LOC100273848 or LOC100216672 or LOC100273848 or GRMZM2G005844 or LOC100273848 or LOC100282754 or LOC100191724 or LOC100216672 or LOC100191724 or GRMZM2G005844 or LOC100191724 or LOC100282754 or LOC100216672 or GRMZM2G005844 or LOC100216672 or LOC100282754 or GRMZM2G005844 or LOC100282754 | -
MR00737[d] | H2O + DNA-With-Alkylated-Adenines ⇌ 3-Methyl-Adenines + DNA-Containing-A-Purinic-Sites |  Mesophyll cytosol | - | LOC103641812 or LOC100284031 or LOC103641812 or LOC103632764 or LOC103641812 or LOC100273848 or LOC103641812 or LOC100191724 or LOC103641812 or LOC100216672 or LOC103641812 or GRMZM2G005844 or LOC103641812 or LOC100282754 or LOC100284031 or LOC103632764 or LOC100284031 or LOC100273848 or LOC100284031 or LOC100191724 or LOC100284031 or LOC100216672 or LOC100284031 or GRMZM2G005844 or LOC100284031 or LOC100282754 or LOC103632764 or LOC100273848 or LOC103632764 or LOC100191724 or LOC103632764 or LOC100216672 or LOC103632764 or GRMZM2G005844 or LOC103632764 or LOC100282754 or LOC100273848 or LOC100191724 or LOC100273848 or LOC100216672 or LOC100273848 or GRMZM2G005844 or LOC100273848 or LOC100282754 or LOC100191724 or LOC100216672 or LOC100191724 or GRMZM2G005844 or LOC100191724 or LOC100282754 or LOC100216672 or GRMZM2G005844 or LOC100216672 or LOC100282754 or GRMZM2G005844 or LOC100282754 | -
MR00738[c] | H2O + Cpd0-1081 ⇌ H+ + Cpd0-882 + N-Acetyl-D-Glucosamine |  Bundle sheath cytosol | - | LOC100277104 or LOC100280704 or LOC100277104 or LOC100281192 or LOC100277104 or LOC103630365 or LOC100277104 or LOC100280178 or LOC100280704 or LOC100281192 or LOC100280704 or LOC103630365 or LOC100280704 or LOC100280178 or LOC100281192 or LOC103630365 or LOC100281192 or LOC100280178 or LOC103630365 or LOC100280178 | -
MR00738[d] | H2O + Cpd0-1081 ⇌ H+ + Cpd0-882 + N-Acetyl-D-Glucosamine |  Mesophyll cytosol | - | LOC100277104 or LOC100280704 or LOC100277104 or LOC100281192 or LOC100277104 or LOC103630365 or LOC100277104 or LOC100280178 or LOC100280704 or LOC100281192 or LOC100280704 or LOC103630365 or LOC100280704 or LOC100280178 or LOC100281192 or LOC103630365 or LOC100281192 or LOC100280178 or LOC103630365 or LOC100280178 | -
MR00743[n] | Glycerol-3P + Etr-Quinones → Dihydroxy-Acetone-Phosphate + Etr-Quinols |  Mesophyll mitochondria | - | LOC100279981 or GRMZM2G012966 or LOC100279981 or LOC100272785 or LOC100279981 or LOC100191950 or LOC100279981 or GRMZM2G097050 or LOC100279981 or LOC100501719 or LOC100279981 or LOC100381818 or LOC100279981 or GRMZM2G462239 or LOC100279981 or LOC100383599 or LOC100279981 or LOC100383599 or LOC100279981 or LOC103631417 or LOC100279981 or LOC100272533 or LOC100279981 or LOC100276389 or LOC100279981 or GRMZM2G079100 or LOC100279981 or LOC100272440 or GRMZM2G012966 or LOC100272785 or GRMZM2G012966 or LOC100191950 or GRMZM2G012966 or GRMZM2G097050 or GRMZM2G012966 or LOC100501719 or GRMZM2G012966 or LOC100381818 or GRMZM2G012966 or GRMZM2G462239 or GRMZM2G012966 or LOC100383599 or GRMZM2G012966 or LOC100383599 or GRMZM2G012966 or LOC103631417 or GRMZM2G012966 or LOC100272533 or GRMZM2G012966 or LOC100276389 or GRMZM2G012966 or GRMZM2G079100 or GRMZM2G012966 or LOC100272440 or LOC100272785 or LOC100191950 or LOC100272785 or GRMZM2G097050 or LOC100272785 or LOC100501719 or LOC100272785 or LOC100381818 or LOC100272785 or GRMZM2G462239 or LOC100272785 or LOC100383599 or LOC100272785 or LOC100383599 or LOC100272785 or LOC103631417 or LOC100272785 or LOC100272533 or LOC100272785 or LOC100276389 or LOC100272785 or GRMZM2G079100 or LOC100272785 or LOC100272440 or LOC100191950 or GRMZM2G097050 or LOC100191950 or LOC100501719 or LOC100191950 or LOC100381818 or LOC100191950 or GRMZM2G462239 or LOC100191950 or LOC100383599 or LOC100191950 or LOC100383599 or LOC100191950 or LOC103631417 or LOC100191950 or LOC100272533 or LOC100191950 or LOC100276389 or LOC100191950 or GRMZM2G079100 or LOC100191950 or LOC100272440 or GRMZM2G097050 or LOC100501719 or GRMZM2G097050 or LOC100381818 or GRMZM2G097050 or GRMZM2G462239 or GRMZM2G097050 or LOC100383599 or GRMZM2G097050 or LOC100383599 or GRMZM2G097050 or LOC103631417 or GRMZM2G097050 or LOC100272533 or GRMZM2G097050 or LOC100276389 or GRMZM2G097050 or GRMZM2G079100 or GRMZM2G097050 or LOC100272440 or LOC100501719 or LOC100381818 or LOC100501719 or GRMZM2G462239 or LOC100501719 or LOC100383599 or LOC100501719 or LOC100383599 or LOC100501719 or LOC103631417 or LOC100501719 or LOC100272533 or LOC100501719 or LOC100276389 or LOC100501719 or GRMZM2G079100 or LOC100501719 or LOC100272440 or LOC100381818 or GRMZM2G462239 or LOC100381818 or LOC100383599 or LOC100381818 or LOC100383599 or LOC100381818 or LOC103631417 or LOC100381818 or LOC100272533 or LOC100381818 or LOC100276389 or LOC100381818 or GRMZM2G079100 or LOC100381818 or LOC100272440 or GRMZM2G462239 or LOC100383599 or GRMZM2G462239 or LOC100383599 or GRMZM2G462239 or LOC103631417 or GRMZM2G462239 or LOC100272533 or GRMZM2G462239 or LOC100276389 or GRMZM2G462239 or GRMZM2G079100 or GRMZM2G462239 or LOC100272440 or LOC100383599 or LOC100383599 or LOC100383599 or LOC103631417 or LOC100383599 or LOC100272533 or LOC100383599 or LOC100276389 or LOC100383599 or GRMZM2G079100 or LOC100383599 or LOC100272440 or LOC100383599 or LOC103631417 or LOC100383599 or LOC100272533 or LOC100383599 or LOC100276389 or LOC100383599 or GRMZM2G079100 or LOC100383599 or LOC100272440 or LOC103631417 or LOC100272533 or LOC103631417 or LOC100276389 or LOC103631417 or GRMZM2G079100 or LOC103631417 or LOC100272440 or LOC100272533 or LOC100276389 or LOC100272533 or GRMZM2G079100 or LOC100272533 or LOC100272440 or LOC100276389 or GRMZM2G079100 or LOC100276389 or LOC100272440 or GRMZM2G079100 or LOC100272440 | -
MR00747_mod[x] | Oxygen + 2-Hydroxyglutarate ⇌ Hydrogen Peroxide + 2-Ketoglutarate |  Bundle Sheath Peroxisome | - | LOC100279535 or LOC100285987 or LOC100279535 or LOC100192687 or LOC100279535 or LOC100193070 or LOC100279535 or LOC100275430 or LOC100285987 or LOC100192687 or LOC100285987 or LOC100193070 or LOC100285987 or LOC100275430 or LOC100192687 or LOC100193070 or LOC100192687 or LOC100275430 or LOC100193070 or LOC100275430 | -
MR00756[c] | (S)-Dihydroorotate → 2 H+ + Orotate + 2 e- |  Bundle sheath cytosol | - | - | -
MR00744[c] | 2 H+ + 2 e- + Dimethyl Sulfoxide → H2O + Dimethyl Sulfide |  Bundle sheath cytosol | - | - | -
MR00745[c] | 2 H+ + 2 e- + Trimenthlamine-N-O → H2O + Trimethylamine |  Bundle sheath cytosol | - | - | -
MR00892[c] | 2 H+ + 2 e- + Menaquinones ⇌ Menaquinols |  Bundle sheath cytosol | - | - | -
MR00746[c] | Trimenthlamine-N-O + Menaquinols → H2O + Trimethylamine + Menaquinones |  Bundle sheath cytosol | - | - | -
MR00758[c] | (S)-Dihydroorotate + Menaquinones → Orotate + Menaquinols |  Bundle sheath cytosol | - | LOC100285695 or LOC100274265 or LOC100285695 or AC204690.4_FGP005 or LOC100274265 or AC204690.4_FGP005 | -
MR00975[c] | 2 H+ + 2 e- + Menaquinones → Menaquinols |  Bundle sheath cytosol | - | - | -
MR00976[c] | 2 H+ + Etr-Quinones + 2 e- → Etr-Quinols |  Bundle sheath cytosol | - | - | -
MR00978[c] | Oxygen + 4 H+ + 4 e- → 2 H2O |  Bundle sheath cytosol | - | - | -
MR00756[d] | (S)-Dihydroorotate → 2 H+ + Orotate + 2 e- |  Mesophyll cytosol | - | - | -
MR00742[d] | 2 H+ + 2 e- + Dihydroxy-Acetone-Phosphate ⇌ Glycerol-3P |  Mesophyll cytosol | - | - | -
MR00236[d] | Acyl-CoA + Glycerol-3P → Triacylglycerol + CoA |  Mesophyll cytosol | - | - | -
MR00267[d] | Acyl-[Acyl-Carrier Protein] + Glycerol-3P → 1-Acyl-Sn-Glycerol 3-Phosphate + Acp |  Mesophyll cytosol | - | LOC100382119 or LOC100280283 or LOC100382119 or LOC100382138 or LOC100382119 or LOC100191740 or LOC100382119 or LOC100285746 or LOC100382119 or LOC100281051 or LOC100382119 or LOC100282930 or LOC100382119 or LOC100382183 or LOC100280283 or LOC100382138 or LOC100280283 or LOC100191740 or LOC100280283 or LOC100285746 or LOC100280283 or LOC100281051 or LOC100280283 or LOC100282930 or LOC100280283 or LOC100382183 or LOC100382138 or LOC100191740 or LOC100382138 or LOC100285746 or LOC100382138 or LOC100281051 or LOC100382138 or LOC100282930 or LOC100382138 or LOC100382183 or LOC100191740 or LOC100285746 or LOC100191740 or LOC100281051 or LOC100191740 or LOC100282930 or LOC100191740 or LOC100382183 or LOC100285746 or LOC100281051 or LOC100285746 or LOC100282930 or LOC100285746 or LOC100382183 or LOC100281051 or LOC100282930 or LOC100281051 or LOC100382183 or LOC100282930 or LOC100382183 | -
MR00001[d] | Acyl-[Acyl-Carrier Protein] + 1-Acyl-Sn-Glycerol 3-Phosphate → Acp + L-Phosphatidate |  Mesophyll cytosol | - | LOC103642173 or LOC103642173 or LOC103642173 or LOC100279795 or LOC103642173 or LOC103637104 or LOC103642173 or LOC100382119 or LOC103642173 or LOC100280283 or LOC103642173 or LOC100382138 or LOC103642173 or LOC103636321 or LOC103642173 or LOC100382209 or LOC103642173 or LOC100281778 or LOC103642173 or LOC100191740 or LOC103642173 or LOC100285585 or LOC103642173 or GRMZM2G033926 or LOC103642173 or LOC100191712 or LOC103642173 or LOC100281051 or LOC103642173 or LOC103627540 or LOC103642173 or LOC100282234 or LOC103642173 or LOC100281738 or LOC103642173 or LOC103650549 or LOC103642173 or LOC100282930 or LOC103642173 or LOC100304330 or LOC103642173 or LOC100382183 or LOC103642173 or LOC100282633 or LOC103642173 or LOC732844 or LOC103642173 or LOC103648202 or LOC103642173 or LOC100281851 or LOC103642173 or LOC100279795 or LOC103642173 or LOC103637104 or LOC103642173 or LOC100382119 or LOC103642173 or LOC100280283 or LOC103642173 or LOC100382138 or LOC103642173 or LOC103636321 or LOC103642173 or LOC100382209 or LOC103642173 or LOC100281778 or LOC103642173 or LOC100191740 or LOC103642173 or LOC100285585 or LOC103642173 or GRMZM2G033926 or LOC103642173 or LOC100191712 or LOC103642173 or LOC100281051 or LOC103642173 or LOC103627540 or LOC103642173 or LOC100282234 or LOC103642173 or LOC100281738 or LOC103642173 or LOC103650549 or LOC103642173 or LOC100282930 or LOC103642173 or LOC100304330 or LOC103642173 or LOC100382183 or LOC103642173 or LOC100282633 or LOC103642173 or LOC732844 or LOC103642173 or LOC103648202 or LOC103642173 or LOC100281851 or LOC100279795 or LOC103637104 or LOC100279795 or LOC100382119 or LOC100279795 or LOC100280283 or LOC100279795 or LOC100382138 or LOC100279795 or LOC103636321 or LOC100279795 or LOC100382209 or LOC100279795 or LOC100281778 or LOC100279795 or LOC100191740 or LOC100279795 or LOC100285585 or LOC100279795 or GRMZM2G033926 or LOC100279795 or LOC100191712 or LOC100279795 or LOC100281051 or LOC100279795 or LOC103627540 or LOC100279795 or LOC100282234 or LOC100279795 or LOC100281738 or LOC100279795 or LOC103650549 or LOC100279795 or LOC100282930 or LOC100279795 or LOC100304330 or LOC100279795 or LOC100382183 or LOC100279795 or LOC100282633 or LOC100279795 or LOC732844 or LOC100279795 or LOC103648202 or LOC100279795 or LOC100281851 or LOC103637104 or LOC100382119 or LOC103637104 or LOC100280283 or LOC103637104 or LOC100382138 or LOC103637104 or LOC103636321 or LOC103637104 or LOC100382209 or LOC103637104 or LOC100281778 or LOC103637104 or LOC100191740 or LOC103637104 or LOC100285585 or LOC103637104 or GRMZM2G033926 or LOC103637104 or LOC100191712 or LOC103637104 or LOC100281051 or LOC103637104 or LOC103627540 or LOC103637104 or LOC100282234 or LOC103637104 or LOC100281738 or LOC103637104 or LOC103650549 or LOC103637104 or LOC100282930 or LOC103637104 or LOC100304330 or LOC103637104 or LOC100382183 or LOC103637104 or LOC100282633 or LOC103637104 or LOC732844 or LOC103637104 or LOC103648202 or LOC103637104 or LOC100281851 or LOC100382119 or LOC100280283 or LOC100382119 or LOC100382138 or LOC100382119 or LOC103636321 or LOC100382119 or LOC100382209 or LOC100382119 or LOC100281778 or LOC100382119 or LOC100191740 or LOC100382119 or LOC100285585 or LOC100382119 or GRMZM2G033926 or LOC100382119 or LOC100191712 or LOC100382119 or LOC100281051 or LOC100382119 or LOC103627540 or LOC100382119 or LOC100282234 or LOC100382119 or LOC100281738 or LOC100382119 or LOC103650549 or LOC100382119 or LOC100282930 or LOC100382119 or LOC100304330 or LOC100382119 or LOC100382183 or LOC100382119 or LOC100282633 or LOC100382119 or LOC732844 or LOC100382119 or LOC103648202 or LOC100382119 or LOC100281851 or LOC100280283 or LOC100382138 or LOC100280283 or LOC103636321 or LOC100280283 or LOC100382209 or LOC100280283 or LOC100281778 or LOC100280283 or LOC100191740 or LOC100280283 or LOC100285585 or LOC100280283 or GRMZM2G033926 or LOC100280283 or LOC100191712 or LOC100280283 or LOC100281051 or LOC100280283 or LOC103627540 or LOC100280283 or LOC100282234 or LOC100280283 or LOC100281738 or LOC100280283 or LOC103650549 or LOC100280283 or LOC100282930 or LOC100280283 or LOC100304330 or LOC100280283 or LOC100382183 or LOC100280283 or LOC100282633 or LOC100280283 or LOC732844 or LOC100280283 or LOC103648202 or LOC100280283 or LOC100281851 or LOC100382138 or LOC103636321 or LOC100382138 or LOC100382209 or LOC100382138 or LOC100281778 or LOC100382138 or LOC100191740 or LOC100382138 or LOC100285585 or LOC100382138 or GRMZM2G033926 or LOC100382138 or LOC100191712 or LOC100382138 or LOC100281051 or LOC100382138 or LOC103627540 or LOC100382138 or LOC100282234 or LOC100382138 or LOC100281738 or LOC100382138 or LOC103650549 or LOC100382138 or LOC100282930 or LOC100382138 or LOC100304330 or LOC100382138 or LOC100382183 or LOC100382138 or LOC100282633 or LOC100382138 or LOC732844 or LOC100382138 or LOC103648202 or LOC100382138 or LOC100281851 or LOC103636321 or LOC100382209 or LOC103636321 or LOC100281778 or LOC103636321 or LOC100191740 or LOC103636321 or LOC100285585 or LOC103636321 or GRMZM2G033926 or LOC103636321 or LOC100191712 or LOC103636321 or LOC100281051 or LOC103636321 or LOC103627540 or LOC103636321 or LOC100282234 or LOC103636321 or LOC100281738 or LOC103636321 or LOC103650549 or LOC103636321 or LOC100282930 or LOC103636321 or LOC100304330 or LOC103636321 or LOC100382183 or LOC103636321 or LOC100282633 or LOC103636321 or LOC732844 or LOC103636321 or LOC103648202 or LOC103636321 or LOC100281851 or LOC100382209 or LOC100281778 or LOC100382209 or LOC100191740 or LOC100382209 or LOC100285585 or LOC100382209 or GRMZM2G033926 or LOC100382209 or LOC100191712 or LOC100382209 or LOC100281051 or LOC100382209 or LOC103627540 or LOC100382209 or LOC100282234 or LOC100382209 or LOC100281738 or LOC100382209 or LOC103650549 or LOC100382209 or LOC100282930 or LOC100382209 or LOC100304330 or LOC100382209 or LOC100382183 or LOC100382209 or LOC100282633 or LOC100382209 or LOC732844 or LOC100382209 or LOC103648202 or LOC100382209 or LOC100281851 or LOC100281778 or LOC100191740 or LOC100281778 or LOC100285585 or LOC100281778 or GRMZM2G033926 or LOC100281778 or LOC100191712 or LOC100281778 or LOC100281051 or LOC100281778 or LOC103627540 or LOC100281778 or LOC100282234 or LOC100281778 or LOC100281738 or LOC100281778 or LOC103650549 or LOC100281778 or LOC100282930 or LOC100281778 or LOC100304330 or LOC100281778 or LOC100382183 or LOC100281778 or LOC100282633 or LOC100281778 or LOC732844 or LOC100281778 or LOC103648202 or LOC100281778 or LOC100281851 or LOC100191740 or LOC100285585 or LOC100191740 or GRMZM2G033926 or LOC100191740 or LOC100191712 or LOC100191740 or LOC100281051 or LOC100191740 or LOC103627540 or LOC100191740 or LOC100282234 or LOC100191740 or LOC100281738 or LOC100191740 or LOC103650549 or LOC100191740 or LOC100282930 or LOC100191740 or LOC100304330 or LOC100191740 or LOC100382183 or LOC100191740 or LOC100282633 or LOC100191740 or LOC732844 or LOC100191740 or LOC103648202 or LOC100191740 or LOC100281851 or LOC100285585 or GRMZM2G033926 or LOC100285585 or LOC100191712 or LOC100285585 or LOC100281051 or LOC100285585 or LOC103627540 or LOC100285585 or LOC100282234 or LOC100285585 or LOC100281738 or LOC100285585 or LOC103650549 or LOC100285585 or LOC100282930 or LOC100285585 or LOC100304330 or LOC100285585 or LOC100382183 or LOC100285585 or LOC100282633 or LOC100285585 or LOC732844 or LOC100285585 or LOC103648202 or LOC100285585 or LOC100281851 or GRMZM2G033926 or LOC100191712 or GRMZM2G033926 or LOC100281051 or GRMZM2G033926 or LOC103627540 or GRMZM2G033926 or LOC100282234 or GRMZM2G033926 or LOC100281738 or GRMZM2G033926 or LOC103650549 or GRMZM2G033926 or LOC100282930 or GRMZM2G033926 or LOC100304330 or GRMZM2G033926 or LOC100382183 or GRMZM2G033926 or LOC100282633 or GRMZM2G033926 or LOC732844 or GRMZM2G033926 or LOC103648202 or GRMZM2G033926 or LOC100281851 or LOC100191712 or LOC100281051 or LOC100191712 or LOC103627540 or LOC100191712 or LOC100282234 or LOC100191712 or LOC100281738 or LOC100191712 or LOC103650549 or LOC100191712 or LOC100282930 or LOC100191712 or LOC100304330 or LOC100191712 or LOC100382183 or LOC100191712 or LOC100282633 or LOC100191712 or LOC732844 or LOC100191712 or LOC103648202 or LOC100191712 or LOC100281851 or LOC100281051 or LOC103627540 or LOC100281051 or LOC100282234 or LOC100281051 or LOC100281738 or LOC100281051 or LOC103650549 or LOC100281051 or LOC100282930 or LOC100281051 or LOC100304330 or LOC100281051 or LOC100382183 or LOC100281051 or LOC100282633 or LOC100281051 or LOC732844 or LOC100281051 or LOC103648202 or LOC100281051 or LOC100281851 or LOC103627540 or LOC100282234 or LOC103627540 or LOC100281738 or LOC103627540 or LOC103650549 or LOC103627540 or LOC100282930 or LOC103627540 or LOC100304330 or LOC103627540 or LOC100382183 or LOC103627540 or LOC100282633 or LOC103627540 or LOC732844 or LOC103627540 or LOC103648202 or LOC103627540 or LOC100281851 or LOC100282234 or LOC100281738 or LOC100282234 or LOC103650549 or LOC100282234 or LOC100282930 or LOC100282234 or LOC100304330 or LOC100282234 or LOC100382183 or LOC100282234 or LOC100282633 or LOC100282234 or LOC732844 or LOC100282234 or LOC103648202 or LOC100282234 or LOC100281851 or LOC100281738 or LOC103650549 or LOC100281738 or LOC100282930 or LOC100281738 or LOC100304330 or LOC100281738 or LOC100382183 or LOC100281738 or LOC100282633 or LOC100281738 or LOC732844 or LOC100281738 or LOC103648202 or LOC100281738 or LOC100281851 or LOC103650549 or LOC100282930 or LOC103650549 or LOC100304330 or LOC103650549 or LOC100382183 or LOC103650549 or LOC100282633 or LOC103650549 or LOC732844 or LOC103650549 or LOC103648202 or LOC103650549 or LOC100281851 or LOC100282930 or LOC100304330 or LOC100282930 or LOC100382183 or LOC100282930 or LOC100282633 or LOC100282930 or LOC732844 or LOC100282930 or LOC103648202 or LOC100282930 or LOC100281851 or LOC100304330 or LOC100382183 or LOC100304330 or LOC100282633 or LOC100304330 or LOC732844 or LOC100304330 or LOC103648202 or LOC100304330 or LOC100281851 or LOC100382183 or LOC100282633 or LOC100382183 or LOC732844 or LOC100382183 or LOC103648202 or LOC100382183 or LOC100281851 or LOC100282633 or LOC732844 or LOC100282633 or LOC103648202 or LOC100282633 or LOC100281851 or LOC732844 or LOC103648202 or LOC732844 or LOC100281851 or LOC103648202 or LOC100281851 | -
MR00743[d] | Etr-Quinones + Glycerol-3P → Etr-Quinols + Dihydroxy-Acetone-Phosphate |  Mesophyll cytosol | - | LOC100279981 or GRMZM2G012966 or LOC100279981 or LOC100272785 or LOC100279981 or LOC100191950 or LOC100279981 or GRMZM2G097050 or LOC100279981 or LOC100501719 or LOC100279981 or LOC100381818 or LOC100279981 or GRMZM2G462239 or LOC100279981 or LOC100383599 or LOC100279981 or LOC100383599 or LOC100279981 or LOC103631417 or LOC100279981 or LOC100272533 or LOC100279981 or LOC100276389 or LOC100279981 or GRMZM2G079100 or LOC100279981 or LOC100272440 or GRMZM2G012966 or LOC100272785 or GRMZM2G012966 or LOC100191950 or GRMZM2G012966 or GRMZM2G097050 or GRMZM2G012966 or LOC100501719 or GRMZM2G012966 or LOC100381818 or GRMZM2G012966 or GRMZM2G462239 or GRMZM2G012966 or LOC100383599 or GRMZM2G012966 or LOC100383599 or GRMZM2G012966 or LOC103631417 or GRMZM2G012966 or LOC100272533 or GRMZM2G012966 or LOC100276389 or GRMZM2G012966 or GRMZM2G079100 or GRMZM2G012966 or LOC100272440 or LOC100272785 or LOC100191950 or LOC100272785 or GRMZM2G097050 or LOC100272785 or LOC100501719 or LOC100272785 or LOC100381818 or LOC100272785 or GRMZM2G462239 or LOC100272785 or LOC100383599 or LOC100272785 or LOC100383599 or LOC100272785 or LOC103631417 or LOC100272785 or LOC100272533 or LOC100272785 or LOC100276389 or LOC100272785 or GRMZM2G079100 or LOC100272785 or LOC100272440 or LOC100191950 or GRMZM2G097050 or LOC100191950 or LOC100501719 or LOC100191950 or LOC100381818 or LOC100191950 or GRMZM2G462239 or LOC100191950 or LOC100383599 or LOC100191950 or LOC100383599 or LOC100191950 or LOC103631417 or LOC100191950 or LOC100272533 or LOC100191950 or LOC100276389 or LOC100191950 or GRMZM2G079100 or LOC100191950 or LOC100272440 or GRMZM2G097050 or LOC100501719 or GRMZM2G097050 or LOC100381818 or GRMZM2G097050 or GRMZM2G462239 or GRMZM2G097050 or LOC100383599 or GRMZM2G097050 or LOC100383599 or GRMZM2G097050 or LOC103631417 or GRMZM2G097050 or LOC100272533 or GRMZM2G097050 or LOC100276389 or GRMZM2G097050 or GRMZM2G079100 or GRMZM2G097050 or LOC100272440 or LOC100501719 or LOC100381818 or LOC100501719 or GRMZM2G462239 or LOC100501719 or LOC100383599 or LOC100501719 or LOC100383599 or LOC100501719 or LOC103631417 or LOC100501719 or LOC100272533 or LOC100501719 or LOC100276389 or LOC100501719 or GRMZM2G079100 or LOC100501719 or LOC100272440 or LOC100381818 or GRMZM2G462239 or LOC100381818 or LOC100383599 or LOC100381818 or LOC100383599 or LOC100381818 or LOC103631417 or LOC100381818 or LOC100272533 or LOC100381818 or LOC100276389 or LOC100381818 or GRMZM2G079100 or LOC100381818 or LOC100272440 or GRMZM2G462239 or LOC100383599 or GRMZM2G462239 or LOC100383599 or GRMZM2G462239 or LOC103631417 or GRMZM2G462239 or LOC100272533 or GRMZM2G462239 or LOC100276389 or GRMZM2G462239 or GRMZM2G079100 or GRMZM2G462239 or LOC100272440 or LOC100383599 or LOC100383599 or LOC100383599 or LOC103631417 or LOC100383599 or LOC100272533 or LOC100383599 or LOC100276389 or LOC100383599 or GRMZM2G079100 or LOC100383599 or LOC100272440 or LOC100383599 or LOC103631417 or LOC100383599 or LOC100272533 or LOC100383599 or LOC100276389 or LOC100383599 or GRMZM2G079100 or LOC100383599 or LOC100272440 or LOC103631417 or LOC100272533 or LOC103631417 or LOC100276389 or LOC103631417 or GRMZM2G079100 or LOC103631417 or LOC100272440 or LOC100272533 or LOC100276389 or LOC100272533 or GRMZM2G079100 or LOC100272533 or LOC100272440 or LOC100276389 or GRMZM2G079100 or LOC100276389 or LOC100272440 or GRMZM2G079100 or LOC100272440 | -
R01010[d]: Glycerone phosphate phosphohydrolase | H2O + Dihydroxy-Acetone-Phosphate ⇌ Orthophosphate + Dihydroxyacetone |  Mesophyll cytosol | - | LOC100284727 | -
MR01084[d]: 18 1 LPA synthesis | Glycerol-3P + C18:1-Fa_CoA ⇌ CoA + C18:1-Lpa |  Mesophyll cytosol | - | - | -
MR01089[d]: (18 1)-LPA to (18 1-18 1) PA | C18:1-Fa_CoA + C18:1-Lpa → CoA + 18:1/18:1-PA |  Mesophyll cytosol | - | - | -
MR01099[d]: (18 1-18 1) PA to (18 1-18 1)-DAG | H2O + 18:1/18:1-PA → Orthophosphate + (18:1-18:1)-DAG |  Mesophyll cytosol | - | - | -
MR01114[d]: (18 1-18 1)-DAG to (18 1-18 1)-PC | (18:1-18:1)-DAG + CDP-Choline → 18:1/18:1-PC + CMP |  Mesophyll cytosol | - | - | -
MR01139[d]: (18 1-18 1)-PC to (18 1-18 1)-DAG | 18:1/18:1-PC + H2O ⇌ (18:1-18:1)-DAG + Choline Phosphate |  Mesophyll cytosol | - | - | -
MR01135[d]: (18 2-18 2)-PC to (18 2-18 2)-DAG | 18:2/18:2-PC + H2O ⇌ (18:2-18:2)-DAG + Choline Phosphate |  Mesophyll cytosol | - | - | -
MR01136[d]: (16 0-18 2)-PC to (16 0-18 2)-DAG | 16:0/18:2-PC + H2O ⇌ (16:0-18:2)-DAG + Choline Phosphate |  Mesophyll cytosol | - | - | -
MR01137[d]: (18 3-18 3)-PC to (18 3-18 3)-DAG | 18:3/18:3-PC + H2O ⇌ (18:3-18:3)-DAG + Choline Phosphate |  Mesophyll cytosol | - | - | -
MR01138[d]: (16 0-18 3)-PC to (16 0-18 3)-DAG | 16:0/18:3-PC + H2O ⇌ (16:0-18:3)-DAG + Choline Phosphate |  Mesophyll cytosol | - | - | -
MR01140[d]: (16 0-18 1)-PC to (16 0-18 1)-DAG | 16:0/18:1-PC + H2O ⇌ (16:0-18:1)-DAG + Choline Phosphate |  Mesophyll cytosol | - | - | -
MR01141[d]: (18 0-18 0)-PC to (18 0-18 0)-DAG | 18:0/18:0-PC + H2O ⇌ (18:0-18:0)-DAG + Choline Phosphate |  Mesophyll cytosol | - | - | -
MR01142[d]: (16 0-18 0)-PC to (16 0-18 0)-DAG | 16:0/18:0-PC + H2O ⇌ (16:0-18:0)-DAG + Choline Phosphate |  Mesophyll cytosol | - | - | -
MR01115[d]: (16 0-18 0)-DAG to (16 0-18 0)-PC | (16:0-18:0)-DAG + CDP-Choline → 16:0/18:0-PC + CMP |  Mesophyll cytosol | - | - | -
MR01192[d]: (16 0-18 0)-PC to (16 0)-LPC | 16:0/18:0-PC + H2O → C18:0-Ffa + (16:0)-LPC |  Mesophyll cytosol | - | - | -
MR01194[d]: (16 0)-LPC to (16 0-18 1)-PC | C18:1-Fa_CoA + (16:0)-LPC → 16:0/18:1-PC + CoA |  Mesophyll cytosol | - | - | -
MR01150[d]: (16 0-18 1)-PC to (16 0-18 2)-PC | 16:0/18:1-PC → 16:0/18:2-PC + 2 H+ |  Mesophyll cytosol | - | - | -
MR01151[d]: (16 0-18 2)-PC to (16 0-18 3)-PC | 16:0/18:2-PC → 16:0/18:3-PC + 2 H+ |  Mesophyll cytosol | - | - | -
MR01188[d]: (16 0-18 3)-PC to (16 0)-LPC | 16:0/18:3-PC + H2O → (9Z,12Z,15Z)-Octadecatrienoic Acid + (16:0)-LPC |  Mesophyll cytosol | - | - | -
MR01288[d] | ATP + (9Z,12Z,15Z)-Octadecatrienoic Acid + CoA → Diphosphate + AMP + (9Z,12Z,15Z)-Octadecatrienoyl-CoA |  Mesophyll cytosol | - | - | -
MR01088[d]: 18 3 LPA synthesis | Glycerol-3P + (9Z,12Z,15Z)-Octadecatrienoyl-CoA ⇌ CoA + C18:3-Lpa |  Mesophyll cytosol | - | - | -
MR01095[d]: (18 3)-LPA to (18 3-18 3)-PA | (9Z,12Z,15Z)-Octadecatrienoyl-CoA + C18:3-Lpa → CoA + 18:3/18:3-PA |  Mesophyll cytosol | - | - | -
MR01103[d]: (18 3-18 3) PA to (18 3-18 3)-DAG | H2O + 18:3/18:3-PA → Orthophosphate + (18:3-18:3)-DAG |  Mesophyll cytosol | - | - | -
MR01120[d]: (18 3-18 3)-DAG to (18 1-18 3)-PC | (18:3-18:3)-DAG + CDP-Choline → 18:3/18:3-PC + CMP |  Mesophyll cytosol | - | - | -
MR01191[d]: (18 3-18 3)-PC to (18 3)-LPC | 18:3/18:3-PC + H2O → (9Z,12Z,15Z)-Octadecatrienoic Acid + (18:3)-LPC |  Mesophyll cytosol | - | - | -
MR01199[d]: (18 3)-LPC to (18 3-18 3)-PC | (9Z,12Z,15Z)-Octadecatrienoyl-CoA + (18:3)-LPC → 18:3/18:3-PC + CoA |  Mesophyll cytosol | - | - | -
MR01167[d]: (18 3-18 3)-DAG to (18 3-18 3)-PE | CDP-Ethanolamine + (18:3-18:3)-DAG ⇌ 18:3/18:3-PE + CMP |  Mesophyll cytosol | - | - | -
MR01175[d]: (18 3-18 3)-PE to (18 3-18 3)-PS | 18:3/18:3-PE + L-Serine → Ethanol-Amine + 18:3/18:3-PS |  Mesophyll cytosol | - | - | -
MR01183[d]: (18 3-18 3)-PS to (18 3-18 3)-PE | 18:3/18:3-PS → 18:3/18:3-PE + CO2 |  Mesophyll cytosol | - | - | -
MR01282[d]: (18 3-18 3)-PE to (18 3-18 3)-PC | 18:3/18:3-PE + 3 S-Adenosyl-L-Methionine → 18:3/18:3-PC + 3 Adenosyl-Homo-Cys |  Mesophyll cytosol | - | - | -
MR01256[d]: (18 3-18 3)-DAG to (18 3)-2AG and (9Z,12Z,15Z)-Octadecatrienoic acid | H2O + (18:3-18:3)-DAG → (9Z,12Z,15Z)-Octadecatrienoic Acid + (18:3)-2AG |  Mesophyll cytosol | - | - | -
MR01266[d]: (18 3)-2AG to (18 3)-1AG | (18:3)-2AG → (18:3)-1AG |  Mesophyll cytosol | - | - | -
MR01272[d]: (18 3)-1AG to (9Z,12Z,15Z)-Octadecatrienoic acid | H2O + (18:3)-1AG → Glycerol + (9Z,12Z,15Z)-Octadecatrienoic Acid |  Mesophyll cytosol | - | - | -
MR01208[d]: (18 3-18 3)-PA to (18 3-18 3)-CDP-DAG | CTP + 18:3/18:3-PA → Diphosphate + (18:3-18:3)-CDP-DAG |  Mesophyll cytosol | - | - | -
MR01217[d]: (18 3-18 3)-CDP-DAG to (18 3-18 3)-PGP | Glycerol-3P + (18:3-18:3)-CDP-DAG → CMP + (18:3-18:3)-PGP |  Mesophyll cytosol | - | - | -
MR01226[d]: (18 3-18 3)-PGP to (18 3-18 3)-PG | H2O + (18:3-18:3)-PGP → (18:3-18:3)-PG + Orthophosphate |  Mesophyll cytosol | - | - | -
MR01243[d]: (18 3-18 3)-PG to (18 3-18 3)-DAG | (18:3-18:3)-PG + H2O → Glycerol-3P + (18:3-18:3)-DAG |  Mesophyll cytosol | - | - | -
MR01085[d]: 16 0 LPA synthesis | Glycerol-3P + C16:0-Fa_CoA ⇌ CoA + 1-Palmitoylglycerol 3-Phosphate |  Mesophyll cytosol | - | - | -
MR01090[d]: (16 0)-LPA to (16 0-18 1) PA | C18:1-Fa_CoA + 1-Palmitoylglycerol 3-Phosphate → CoA + 16:0/18:1-PA |  Mesophyll cytosol | - | - | -
MR01100[d]: (16 0-18 1) PA to (16 0-18 1)-DAG | H2O + 16:0/18:1-PA → Orthophosphate + (16:0-18:1)-DAG |  Mesophyll cytosol | - | - | -
MR01113[d]: (16 0-18 1)-DAG to (16 0-18 1)-PC | (16:0-18:1)-DAG + CDP-Choline → 16:0/18:1-PC + CMP |  Mesophyll cytosol | - | - | -
MR01186[d]: (16 0-18 1)-PC to (16 0)-LPC | 16:0/18:1-PC + H2O → (9Z)-Octadecenoic Acid + (16:0)-LPC |  Mesophyll cytosol | - | - | -
MR01195[d]: (16 0)-LPC to (16 0-18 2)-PC | C18:2-Fa_CoA + (16:0)-LPC → 16:0/18:2-PC + CoA |  Mesophyll cytosol | - | - | -
MR01187[d]: (16 0-18 2)-PC to (16 0)-LPC | 16:0/18:2-PC + H2O → C18:2-Ffa + (16:0)-LPC |  Mesophyll cytosol | - | - | -
MR01196[d]: (16 0)-LPC to (16 0-18 3)-PC | (9Z,12Z,15Z)-Octadecatrienoyl-CoA + (16:0)-LPC → 16:0/18:3-PC + CoA |  Mesophyll cytosol | - | - | -
MR01200[d]: (16 0)-LPC to (16 0-18 0)-PC | C18:0-Fa_CoA + (16:0)-LPC → 16:0/18:0-PC + CoA |  Mesophyll cytosol | - | - | -
MR01162[d]: (16 0-18 1)-DAG to (16 0-18 1)-PE | CDP-Ethanolamine + (16:0-18:1)-DAG ⇌ 16:0/18:1-PE + CMP |  Mesophyll cytosol | - | - | -
MR01170[d]: (16 0-18 1)-PE to (16 0-18 1)-PS | 16:0/18:1-PE + L-Serine → Ethanol-Amine + 16:0/18:1-PS |  Mesophyll cytosol | - | - | -
MR01178[d]: (16 0-18 1)-PS to (16 0-18 1)-PE | 16:0/18:1-PS → 16:0/18:1-PE + CO2 |  Mesophyll cytosol | - | - | -
MR01277[d]: (16 0-18 1)-PE to (16 0-18 1)-PC | 16:0/18:1-PE + 3 S-Adenosyl-L-Methionine → 16:0/18:1-PC + 3 Adenosyl-Homo-Cys |  Mesophyll cytosol | - | - | -
MR01251[d]: (16 0-18 1)-DAG to (18 1)-2AG and Palmitic Acid | H2O + (16:0-18:1)-DAG → C16:0-Ffa + (18:1)-2AG |  Mesophyll cytosol | - | - | -
MR01263[d]: (18 1)-2AG to (18 1)-1AG | (18:1)-2AG → (18:1)-1AG |  Mesophyll cytosol | - | - | -
MR01269[d]: (18 1)-1AG to Oleic acid | H2O + (18:1)-1AG → Glycerol + (9Z)-Octadecenoic Acid |  Mesophyll cytosol | - | - | -
MR01203[d]: (16 0-18 1) PA to (16 0-18 1)-CDP-DAG | CTP + 16:0/18:1-PA → Diphosphate + (16:0-18:1)-CDP-DAG |  Mesophyll cytosol | - | - | -
MR01212[d]: (16 0-18 1)-CDP-DAG to (16 0-18 1)-PGP | Glycerol-3P + (16:0-18:1)-CDP-DAG → CMP + (16:0-18:1)-PGP |  Mesophyll cytosol | - | - | -
MR01221[d]: (16 0-18 1)-PGP to (16 0-18 1)-PG | H2O + (16:0-18:1)-PGP → (16:0-18:1)-PG + Orthophosphate |  Mesophyll cytosol | - | - | -
MR01229[d]: (16 0-18 1)-PG to (16 1t-18 1)-PG | (16:0-18:1)-PG → (18:1-16:1t)-PG + 2 H+ |  Mesophyll cytosol | - | - | -
MR01234[d]: (16 1t-18 1)-PG to (16 1t-18 2)-PG | (18:1-16:1t)-PG → (18:2-16:1t)-PG + 2 H+ |  Mesophyll cytosol | - | - | -
MR01235[d]: (16 1t-18 2)-PG to (16 1t-18 3)-PG | (18:2-16:1t)-PG → (18:3-16:1t)-PG + 2 H+ |  Mesophyll cytosol | - | - | -
MR01249[d]: (18 3-16 1t)-PG to (18 3-16 1t)-DAG | (18:3-16:1t)-PG + H2O → Glycerol-3P + (18:316:1t)-DAG |  Mesophyll cytosol | - | - | -
MR01086[d]: 18 0 LPA synthesis | Glycerol-3P + C18:0-Fa_CoA ⇌ CoA + C18:0-Lpa |  Mesophyll cytosol | - | - | -
MR01091[d]: (18 0)-LPA to (18 0-18 0)-PA | C18:0-Fa_CoA + C18:0-Lpa → CoA + 18:0/18:0-PA |  Mesophyll cytosol | - | - | -
MR01105[d]: (18 0-18 0) PA to (18 0-18 0)-DAG | H2O + 18:0/18:0-PA → Orthophosphate + (18:0-18:0)-DAG |  Mesophyll cytosol | - | - | -
MR01116[d]: (18 0-18 0)-DAG to (18 0-18 0)-PC | (18:0-18:0)-DAG + CDP-Choline → 18:0/18:0-PC + CMP |  Mesophyll cytosol | - | - | -
MR01193[d]: (18 0-18 0)-PC to (18 0)-LPC | 18:0/18:0-PC + H2O → C18:0-Ffa + (18:0)-LPC |  Mesophyll cytosol | - | - | -
MR01201[d]: (18 0)-LPC to (18 0-18 0)-PC | C18:0-Fa_CoA + (18:0)-LPC → 18:0/18:0-PC + CoA |  Mesophyll cytosol | - | - | -
MR01169[d]: (18 0-18 0)-DAG to (18 0-18 0)-PE | CDP-Ethanolamine + (18:0-18:0)-DAG ⇌ 18:0/18:0-PE + CMP |  Mesophyll cytosol | - | - | -
MR01177[d]: (18 0-18 0)-PE to (18 0-18 0)-PS | 18:0/18:0-PE + L-Serine → Ethanol-Amine + 18:0/18:0-PS |  Mesophyll cytosol | - | - | -
MR01185[d]: (18 0-18 0)-PS to (18 0-18 0)-PE | 18:0/18:0-PS → 18:0/18:0-PE + CO2 |  Mesophyll cytosol | - | - | -
MR01283[d]: (18 0-18 0)-PE to (18 0-18 0)-PC | 18:0/18:0-PE + 3 S-Adenosyl-L-Methionine → 18:0/18:0-PC + 3 Adenosyl-Homo-Cys |  Mesophyll cytosol | - | - | -
MR01252[d]: (18 0-18 0)-DAG to (18 0)-2AG and Stearic Acid | H2O + (18:0-18:0)-DAG → C18:0-Ffa + (18:0)-2AG |  Mesophyll cytosol | - | - | -
MR01264[d]: (18 0)-2AG to (18 0)-1AG | (18:0)-2AG → (18:0)-1AG |  Mesophyll cytosol | - | - | -
MR01270[d]: (18 0)-1AG to Stearic Acid | H2O + (18:0)-1AG → Glycerol + C18:0-Ffa |  Mesophyll cytosol | - | - | -
MR01204[d]: (18 0-18 0)-PA to (18 0-18 0)-CDP-DAG | CTP + 18:0/18:0-PA → Diphosphate + (18:0-18:0)-CDP-DAG |  Mesophyll cytosol | - | - | -
MR01213[d]: (18 0-18 0)-CDP-DAG to (18 0-18 0)-PGP | Glycerol-3P + (18:0-18:0)-CDP-DAG → CMP + (18:0-18:0)-PGP |  Mesophyll cytosol | - | - | -
MR01222[d]: (18 0-18 0)-PGP to (18 0-18 0)-PG | H2O + (18:0-18:0)-PGP → (18:0-18:0)-PG + Orthophosphate |  Mesophyll cytosol | - | - | -
MR01239[d]: (18 0-18 0)-PG to (18 0-18 0)-DAG | (18:0-18:0)-PG + H2O → Glycerol-3P + (18:0-18:0)-DAG |  Mesophyll cytosol | - | - | -
MR01087[d]: 18 2 LPA synthesis | Glycerol-3P + C18:2-Fa_CoA ⇌ CoA + C18:2-Lpa |  Mesophyll cytosol | - | - | -
MR01093[d]: (18 2)-LPA to (18 2-18 2)-PA | C18:2-Fa_CoA + C18:2-Lpa → CoA + 18:2/18:2-PA |  Mesophyll cytosol | - | - | -
MR01101[d]: (18 2-18 2) PA to (18 2-18 2)-DAG | H2O + 18:2/18:2-PA → Orthophosphate + (18:2-18:2)-DAG |  Mesophyll cytosol | - | - | -
MR01118[d]: (18 2-18 2)-DAG to (18 1-18 2)-PC | (18:2-18:2)-DAG + CDP-Choline → 18:2/18:2-PC + CMP |  Mesophyll cytosol | - | - | -
MR01154[d]: (18 2-18 2)-PC to (18 2-18 3)-PC | 18:2/18:2-PC → 18:2/18:3-PC + 2 H+ |  Mesophyll cytosol | - | - | -
MR01155[d]: (18 2-18 3)-PC to (18 3-18 3)-PC | 18:2/18:3-PC → 18:3/18:3-PC + 2 H+ |  Mesophyll cytosol | - | - | -
MR01190[d]: (18 2-18 2)-PC to (18 2)-LPC | 18:2/18:2-PC + H2O → C18:2-Ffa + (18:2)-LPC |  Mesophyll cytosol | - | - | -
MR01198[d]: (18 2)-LPC to (18 2-18 2)-PC | C18:2-Fa_CoA + (18:2)-LPC → 18:2/18:2-PC + CoA |  Mesophyll cytosol | - | - | -
MR01166[d]: (18 2-18 2)-DAG to (18 2-18 2)-PE | CDP-Ethanolamine + (18:2-18:2)-DAG ⇌ 18:2/18:2-PE + CMP |  Mesophyll cytosol | - | - | -
MR01174[d]: (18 2-18 2)-PE to (18 2-18 2)-PS | 18:2/18:2-PE + L-Serine → Ethanol-Amine + 18:2/18:2-PS |  Mesophyll cytosol | - | - | -
MR01182[d]: (18 2-18 2)-PS to (18 2-18 2)-PE | 18:2/18:2-PS → 18:2/18:2-PE + CO2 |  Mesophyll cytosol | - | - | -
MR01281[d]: (18 2-18 2)-PE to (18 2-18 2)-PC | 18:2/18:2-PE + 3 S-Adenosyl-L-Methionine → 18:2/18:2-PC + 3 Adenosyl-Homo-Cys |  Mesophyll cytosol | - | - | -
MR01254[d]: (18 2-18 2)-DAG to (18 2)-2AG and Linoleate | H2O + (18:2-18:2)-DAG → C18:2-Ffa + (18:2)-2AG |  Mesophyll cytosol | - | - | -
MR01265[d]: (18 2)-2AG to (18 2)-1AG | (18:2)-2AG → (18:2)-1AG |  Mesophyll cytosol | - | - | -
MR01271[d]: (18 2)-1AG to Linoleate | H2O + (18:2)-1AG → Glycerol + C18:2-Ffa |  Mesophyll cytosol | - | - | -
MR01206[d]: (18 2-18 2)-PA to (18 2-18 2)-CDP-DAG | CTP + 18:2/18:2-PA → Diphosphate + (18:2-18:2)-CDP-DAG |  Mesophyll cytosol | - | - | -
MR01215[d]: (18 2-18 2)-CDP-DAG to (18 2-18 2)-PGP | Glycerol-3P + (18:2-18:2)-CDP-DAG → CMP + (18:2-18:2)-PGP |  Mesophyll cytosol | - | - | -
MR01224[d]: (18 2-18 2)-PGP to (18 2-18 2)-PG | H2O + (18:2-18:2)-PGP → (18:2-18:2)-PG + Orthophosphate |  Mesophyll cytosol | - | - | -
MR01241[d]: (18 2-18 2)-PG to (18 2-18 2)-DAG | (18:2-18:2)-PG + H2O → Glycerol-3P + (18:2-18:2)-DAG |  Mesophyll cytosol | - | - | -